KBase model GCF_001676765.1: Porphyrin and chlorophyll metabolism
Organism: Mesorhizobium loti NZP2037
36 reactions and 29 genes.
The model file names no subsystems; reactions are grouped by the subsystem or pathway that their identifiers have in BiGG, VMH, KEGG or MetaCyc, so a group may be only a fragment of its pathway.

1. Uroporphyrinogen I carboxy-lyase (rxn03384_c0), EC 4.1.1.37
   4 H+ + UroporphyrinogenI ⇌ 4 CO2 + CoproporphyrinogenI  (cytosol)
   Genes: A9174_RS04385
   KEGG R04972

2. S-Adenosyl-L-methionine:precorrin-4 C20-methyltransferase (rxn02775_c0), EC 2.1.1.130
   S-Adenosyl-L-methionine + Precorrin 2 ⇌ S-Adenosyl-homocysteine + H+ + Precorrin 3A  (cytosol)
   Genes: A9174_RS19115
   KEGG R03948

3. Precorrin 5 <=> Precorrin 6X (rxn03534_c0), EC 2.1.1.152
   H2O + S-Adenosyl-L-methionine + Precorrin 5 ⇌ S-Adenosyl-homocysteine + Acetate + 2 H+ + Precorrin 6A  (cytosol)
   Genes: A9174_RS18820
   KEGG R05219

4. cobalt-precorrin-4 methyltransferase (rxn04048_c0), EC 2.1.1.133
   S-Adenosyl-L-methionine + Cobalt-precorrin 4 ⇌ S-Adenosyl-homocysteine + H+ + Cobalt-precorrin 5  (cytosol)
   Genes: A9174_RS19090
   KEGG R05810

5. S-adenosyl-L-methionine:precorrin-4 C11 methyltransferase (rxn03514_c0), EC 2.1.1.133
   S-Adenosyl-L-methionine + Precorrin 4 ⇌ S-Adenosyl-homocysteine + H+ + Precorrin 5  (cytosol)
   Genes: A9174_RS19090
   KEGG R05181

6. S-Adenosyl-L-methionine:precorrin-3B C17-methyltransferase (rxn03513_c0), EC 2.1.1.131
   S-Adenosyl-L-methionine + Precorrin 3B ⇌ S-Adenosyl-homocysteine + 2 H+ + Precorrin 4  (cytosol)
   Genes: A9174_RS19110
   KEGG R05180

7. precorrin-3B C17-methyltransferase (rxn04047_c0), EC 2.1.1.131
   S-Adenosyl-L-methionine + Cobalt-precorrin 3 ⇌ S-Adenosyl-homocysteine + Cobalt-precorrin 4  (cytosol)
   Genes: A9174_RS19110
   KEGG R05809

8. ATP:cob(I)yrinic acid-a,c-diamide Cobeta-adenosyltransferase (rxn03535_c0), EC 2.5.1.17
   ATP + H+ + Cob(I)yrinate diamide ⇌ Triphosphate + Adenosyl cobyrinate diamide  (cytosol)
   Genes: A9174_RS19920
   KEGG R05220

9. ATP:cobinamide Cobeta-adenosyltransferase (rxn05029_c0), EC 2.5.1.17
   ATP + H+ + Cobinamide ⇌ Triphosphate + Adenosyl cobinamide  (cytosol)
   Genes: A9174_RS19920
   KEGG R07268

10. Adenosyl cobinamide kinase (rxn03536_c0), EC 2.7.1.156
   ATP + Adenosyl cobinamide ⇌ ADP + H+ + Adenosyl cobinamide phosphate  (cytosol)
   Genes: A9174_RS19915
   KEGG R05221

11. adenosylcobyric acid:(R)-1-aminopropan-2-yl phosphate ligase (rxn04384_c0), EC 6.3.1.10
   ATP + (R)-1-Aminopropan-2-yl phosphate + Adenosylcobyric acid ⇌ ADP + Phosphate + H+ + Adenosyl cobinamide phosphate  (cytosol)
   Genes: A9174_RS19925
   KEGG R06529

12. Adenosyl cobinamide phosphate guanyltransferase (rxn03537_c0), EC 2.7.7.62
   GTP + Adenosyl cobinamide phosphate ⇌ PPi + H+ + Adenosylcobinamide-GDP  (cytosol)
   Genes: A9174_RS19915
   KEGG R05222

13. Adenosylcobalamin 5'-phosphate synthase (rxn03538_c0), EC 2.7.8.26
   alpha-Ribazole + Adenosylcobinamide-GDP ⇌ H+ + GMP + Calomide  (cytosol)
   Genes: A9174_RS19075
   KEGG R05223

14. rxn04413 (rxn04413_c0), EC 2.7.1.156
   GTP + Adenosyl cobinamide ⇌ GDP + H+ + Adenosyl cobinamide phosphate  (cytosol)
   Genes: A9174_RS19915
   KEGG R06558

15. adenosylcobyric acid:(R)-1-aminopropan-2-ol ligase (ADP-forming) (rxn05054_c0), EC 6.3.1.10
   ATP + 1-Aminopropan-2-ol + Adenosylcobyric acid ⇌ ADP + Phosphate + H+ + Adenosyl cobinamide  (cytosol)
   Genes: A9174_RS19925
   KEGG R07302

16. adenosylcobyric acid synthase (glutamine-hydrolysing) (rxn03540_c0), EC 6.3.5.10
   4 H2O + 4 ATP + 4 L-Glutamine + Adenosyl cobyrinate diamide ⇌ 4 ADP + 4 Phosphate + 4 L-Glutamate + 4 H+ + Adenosylcobyric acid  (cytosol)
   Genes: A9174_RS20330
   KEGG R05225

17. L-Glutamate:tRNA(Glu) ligase (AMP-forming) (rxn06937_c0), EC 6.1.1.17, 6.1.1.24
   ATP + L-Glutamate + tRNA-Glu → PPi + AMP + H+ + L-Glutamyl-tRNA-Glu  (cytosol)
   Genes: A9174_RS22475
   KEGG R05578

18. 5-aminolevulinate hydro-lyase (adding 5-aminolevulinate and cyclizing; porphobilinogen-forming) (rxn00029_c0), EC 4.2.1.24
   2 5-Aminolevulinate → 2 H2O + H+ + Porphobilinogen  (cytosol)
   Genes: A9174_RS25445
   KEGG R00036

19. porphobilinogen:(4-[2-carboxyethyl]-3-[carboxymethyl]pyrrol-2-yl)methyltransferase (hydrolysing) (rxn00060_c0), EC 2.5.1.61, 4.3.1.8
   H2O + 4 Porphobilinogen → 4 NH3 + Hydroxymethylbilane  (cytosol)
   Genes: A9174_RS05335
   KEGG R00084

20. Hydroxymethylbilane hydro-lyase(cyclizing) (rxn02264_c0), EC 4.2.1.75
   Hydroxymethylbilane ⇌ H2O + UroporphyrinogenIII  (cytosol)
   Genes: A9174_RS05340
   KEGG R03165

21. Uroporphyrinogen-III carboxy-lyase (rxn02288_c0), EC 4.1.1.37
   4 H+ + UroporphyrinogenIII ⇌ 4 CO2 + CoproporphyrinogenIII  (cytosol)
   Genes: A9174_RS04385
   KEGG R03197

22. coproporphyrinogen-III:S-adenosyl-L-methionine oxidoreductase(decarboxylating) (rxn04704_c0), EC 1.3.98.3, 1.3.99.22
   2 S-Adenosyl-L-methionine + CoproporphyrinogenIII ⇌ 2 CO2 + 2 L-Methionine + ProtoporphyrinogenIX + 2 5'-Deoxyadenosine  (cytosol)
   Genes: A9174_RS30740 and A9174_RS34310 and A9174_RS13770
   KEGG R06895

23. Coproporphyrinogen:oxygen oxidoreductase(decarboxylating) (rxn02303_c0), EC 1.3.3.3
   O2 + 2 H+ + CoproporphyrinogenIII ⇌ 2 H2O + 2 CO2 + ProtoporphyrinogenIX  (cytosol)
   Genes: A9174_RS11355
   KEGG R03220

24. Protoporphyrinogen-IX:oxygen oxidoreductase (rxn02304_c0), EC 1.3.3.4
   3 O2 + 2 ProtoporphyrinogenIX → 6 H2O + 2 Protoporphyrin  (cytosol)
   KEGG R03222

25. protoheme ferro-lyase (protoporphyrin-forming) (rxn00224_c0), EC 4.99.1.1
   Protoporphyrin + Fe2+ ⇌ Heme + 2 H+  (cytosol)
   Genes: A9174_RS09775
   KEGG R00310

26. protoheme IX farnesyltransferase (rxn08707_c0), EC 2.5.1.-
   H2O + Heme + Farnesyldiphosphate ⇌ PPi + H+ + hemeO  (cytosol)
   Genes: A9174_RS28440 and A9174_RS20950
   KEGG R07411

27. L-threonine-O-3-phosphate carboxy-lyase (rxn04385_c0), EC 4.1.1.81
   H+ + L-Threonine phosphate → CO2 + (R)-1-Aminopropan-2-yl phosphate  (cytosol)
   Genes: A9174_RS19930
   KEGG R06530

28. (S)-4-Amino-5-oxopentanoate 4,5-aminomutase (rxn01629_c0), EC 5.4.3.8
   5-Aminolevulinate ⇌ L-Glutamate1-semialdehyde  (cytosol)
   Genes: A9174_RS33705
   KEGG R02272

29. precorrin-8X methylmutase (rxn04052_c0), EC 5.4.1.2, 5.4.99.60
   2 H+ + Cobalt-precorrin 8 ⇌ Cobyrinate  (cytosol)
   Genes: A9174_RS19120
   KEGG R05814

30. hydrogenobyrinic-acid-a,c-diamide:cobalt cobalt-ligase (ADP-forming) (rxn10476_c0), EC 6.6.1.2
   H2O + ATP + Co2+ + Hydrogenobyrinate diamide ⇌ ADP + Phosphate + 2 H+ + Cob(II)yrinate diamide  (cytosol)
   Genes: A9174_RS07790 or A9174_RS07795
   KEGG R05227

31. Nicotinate-nucleotide:dimethylbenzimidazole phospho-D-ribosyltransferase (rxn02897_c0), EC 2.4.2.21
   Nicotinate ribonucleotide + Dimethylbenzimidazole ⇌ H+ + Niacin + alpha-Ribazole 5'-phosphate  (cytosol)
   Genes: A9174_RS19070 and A9174_RS22740
   KEGG R04148

32. alpha-ribazole 5-phosphate phosphatase (rxn03150_c0), EC 3.1.3.73
   H2O + alpha-Ribazole 5'-phosphate → Phosphate + alpha-Ribazole  (cytosol)
   KEGG R04594

33. S-Adenosyl-L-methionine:uroporphyrin-III C-methyltransferase (rxn02056_c0), EC 4.99.1.4
   2 H+ + Siroheme ⇌ Sirohydrochlorin + Fe2+  (cytosol)
   Genes: A9174_RS08925
   KEGG R02864

34. Precorrin 8X 11,12-methylmutase (rxn03512_c0), EC 5.4.1.2, 5.4.99.61
   3 H+ + Precorrin 8 ⇌ Hydrogenobyrinate  (cytosol)
   Genes: A9174_RS19120
   KEGG R05177

35. S-Adenosyl-L-methionine:uroporphyrin-III C-methyltransferase (rxn02774_c0), EC 1.3.1.76
   NAD + Precorrin 2 → NADH + 2 H+ + Sirohydrochlorin  (cytosol)
   KEGG R03947

36. Fe(II):oxygen oxidoreductase (rxn00056_c0), EC 1.16.3.1
   2 H2O + 4 fe3 → O2 + 4 H+ + 4 Fe2+  (cytosol)
   KEGG R00078